AGORA 1.03 Pseudomonas stutzeri DSM 4166: Lipopolysaccharide biosynthesis
Organism: Pseudomonas stutzeri DSM 4166
30 reactions and 21 genes.

1. 3-deoxy-D-manno-octulosonic-acid 8-phosphate synthease, reversible
   D-Arabinose 5-phosphate + H2O + Phosphoenolpyruvate ⇌ 3-Deoxy-D-manno-octulosonate 8-phosphate + phosphate  (cytosol)
   Genes: g.3863.peg.614

2. 3-deoxy-manno-octulosonate-8-phosphatase, EC 3.1.3.45
   H2O + 3-Deoxy-D-manno-octulosonate 8-phosphate → 3-Deoxy-D-manno-2-octulosonate + phosphate  (cytosol)
   Genes: g.3863.peg.412

3. 3-deoxy-manno-octulosonate cytidylyltransferase, EC 2.7.7.38
   CTP + 3-Deoxy-D-manno-2-octulosonate → CMP-3-deoxy-D-manno-octulosonate + Diphosphate  (cytosol)
   Genes: g.3863.peg.1783 or g.3863.peg.504

4. 3-deoxy-D-manno-octulosonic acid transferase
   CMP-3-deoxy-D-manno-octulosonate + KDO-lipid IV(A) ⇌ CMP + H+ + KDO(2)-lipid IV(A)  (cytosol)
   Genes: g.3863.peg.3691

5. Endotoxin Synthesis (lauroyl transferase), EC 2.3.1.241
   Dodecanoyl-ACP (n-C12:0ACP) + KDO(2)-lipid IV(A) → acyl carrier protein + KDO(2)-lipid IV(A) with laurate  (cytosol)
   Genes: g.3863.peg.764 or g.3863.peg.120

6. Endotoxin Synthesis (myristoyl transferase), EC 2.3.1.243
   KDO(2)-lipid IV(A) with laurate + Myristoyl-ACP (n-C14:0ACP) → acyl carrier protein + KDO(2)-lipid (A)  (cytosol)
   Genes: unknown gene

7. heptosyltransferase I (LPS core synthesis), EC 2.4
   ADP-L-glycero-D-manno-heptose + KDO(2)-lipid (A) → ADP + H+ + heptosyl-kdo2-lipidA  (cytosol)
   Genes: g.3863.peg.3033

8. heptosyltransferase II (LPS core synthesis), EC 2
   ADP-L-glycero-D-manno-heptose + heptosyl-kdo2-lipidA → ADP + H+ + heptosyl-heptosyl-kdo2-lipidA  (cytosol)
   Genes: g.3863.peg.3457

9. LPS heptose kinase I (LPS core synthesis)
   ATP + heptosyl-heptosyl-kdo2-lipidA → ADP + H+ + phospho-heptosyl-heptosyl-kdo2-lipidA  (cytosol)
   Genes: g.3863.peg.3367

10. heptosyltransferase III (LPS core synthesis)
   ADP-L-glycero-D-manno-heptose + phospho-heptosyl-heptosyl-kdo2-lipidA → ADP + H+ + heptosyl-phospho-heptosyl-heptosyl-kdo2-lipidA  (cytosol)
   Genes: unknown gene

11. LPS heptose kinase II (LPS core synthesis)
   ATP + heptosyl-phospho-heptosyl-heptosyl-kdo2-lipidA → ADP + H+ + phospho-heptosyl-phospho-heptosyl-heptosyl-kdo2-lipidA  (cytosol)
   Genes: unknown gene

12. 3-deoxy-D-manno-octulosonic acid transferase III (LPS core biosynthesis)
   CMP-3-deoxy-D-manno-octulosonate + phospho-heptosyl-phospho-heptosyl-heptosyl-kdo2-lipidA → CMP + H+ + kdo-phospho-heptosyl-phospho-heptosyl-heptosyl-kdo2-lipidA  (cytosol)
   Genes: unknown gene

13. rhamnosyltransferase I (LPS core biosynthesis)
   dTDP-L-rhamnose + kdo-phospho-heptosyl-phospho-heptosyl-heptosyl-kdo2-lipidA → dTDP + H+ + inner core oligosaccharide lipid A (E coli)  (cytosol)
   Genes: unknown gene

14. glucosyltransferase I (LPS core synthesis)
   inner core oligosaccharide lipid A (E coli) + UDPglucose → glucosyl-inner core oligosaccharide lipid A + H+ + UDP  (cytosol)
   Genes: g.3863.peg.3032

15. galactosyltransferase I (LPS core synthesis)
   glucosyl-inner core oligosaccharide lipid A + UDPglucose → galactosyl-glucosyl-inner core oligosaccharide lipid A + H+ + UDP  (cytosol)
   Genes: unknown gene

16. glucosyltransferase II (LPS core synthesis)
   galactosyl-glucosyl-inner core oligosaccharide lipid A + UDPglucose → glucosyl-galactosyl-glucosyl-inner core oligosaccharide lipid A + H+ + UDP  (cytosol)
   Genes: unknown gene

17. glucosyltransferase III (LPS core synthesis)
   glucosyl-galactosyl-glucosyl-inner core oligosaccharide lipid A + UDPglucose → glucosyl-glucosyl-galactosyl-glucosyl-inner core oligosaccharide lipid A + H+ + UDP  (cytosol)
   Genes: unknown gene

18. heptosyltransferase IV (LPS core synthesis), EC 2.4.1.56
   ADP-L-glycero-D-manno-heptose + glucosyl-glucosyl-galactosyl-glucosyl-inner core oligosaccharide lipid A → ADP + core oligosaccharide lipid A + H+  (cytosol)
   Genes: unknown gene

19. 3-deoxy-D-manno-octulosonic acid transferase, EC 2.4.99.12
   CMP-3-deoxy-D-manno-octulosonate + 2,3,23-Tetrakis(beta-hydroxymyristoyl)-D-glucosaminyl-1,6-beta-D-glucosamine 1,4-bisphosphate → CMP + H+ + KDO-lipid IV(A)  (cytosol)
   Genes: g.3863.peg.3691

20. sedoheptulose 7-phosphate isomerase (reversible)
   Sedoheptulose 7-phosphate ⇌ D-Glycero-D-manno-heptose 7-phosphate  (cytosol)
   Genes: unknown gene

21. D-glycero-D-manno-heptose 7-phosphate kinase
   ATP + D-Glycero-D-manno-heptose 7-phosphate → ADP + D-Glycero-D-manno-heptose 1,7-bisphosphate + H+  (cytosol)
   Genes: unknown gene

22. D-glycero-D-manno-heptose 1,7-bisphosphate phosphatase
   D-Glycero-D-manno-heptose 1,7-bisphosphate + H2O → D-Glycero-D-manno-heptose 1-phosphate + phosphate  (cytosol)
   Genes: g.3863.peg.4374

23. D-glycero-D-manno-hepose 1-phosphate adenyltransferase, EC 2.7.7.70
   ATP + D-Glycero-D-manno-heptose 1-phosphate + H+ → ADP-D-glycero-D-manno-heptose + Diphosphate  (cytosol)
   Genes: unknown gene

24. ADP-D-glycero-D-manno-heptose epimerase, EC 5.1.3.20
   ADP-D-glycero-D-manno-heptose → ADP-L-glycero-D-manno-heptose  (cytosol)
   Genes: unknown gene

25. dTDP-4-dehydrorhamnose reductase, reversible
   dTDP-4-dehydro-6-deoxy-L-mannose(2-) + H+ + NADPH ⇌ dTDP-L-rhamnose + NADP+  (cytosol)
   Genes: (g.3863.peg.4121 or g.3863.peg.3917 or g.3863.peg.4116 or g.3863.peg.2995) or (g.3863.peg.2995 or g.3863.peg.4121 or g.3863.peg.3917 or g.3863.peg.4116)

26. UDP-3-O-acetylglucosamine deacetylase, EC 3.5.1.108
   H2O + UDP-3-O-(3-hydroxytetradecanoyl)-N-acetylglucosamine → acetate + UDP-3-O-(3-hydroxytetradecanoyl)-D-glucosamine  (cytosol)
   Genes: g.3863.peg.660

27. UDP-3-O-(3-hydroxymyristoyl)glucosamine acyltransferase, EC 2.3.1.191
   (R)-3-Hydroxytetradecanoyl-[acyl-carrier protein] + UDP-3-O-(3-hydroxytetradecanoyl)-D-glucosamine → acyl carrier protein + H+ + UDP-2,3-bis(3-hydroxytetradecanoyl)glucosamine  (cytosol)
   Genes: g.3863.peg.761

28. Lipid A disaccaride synthase, EC 2.4.1.182
   2,3-Bis(3-hydroxytetradecanoyl)-beta-D-glucosaminyl 1-phosphate + UDP-2,3-bis(3-hydroxytetradecanoyl)glucosamine → H+ + Lipid A Disaccharide + UDP  (cytosol)
   Genes: g.3863.peg.261

29. Tetraacyldisaccharide 4kinase, EC 2.7.1.130
   ATP + Lipid A Disaccharide → ADP + H+ + 2,3,23-Tetrakis(beta-hydroxymyristoyl)-D-glucosaminyl-1,6-beta-D-glucosamine 1,4-bisphosphate  (cytosol)
   Genes: g.3863.peg.1034

30. UDP-sugar hydrolase, EC 3.6.1.54
   H2O + UDP-2,3-bis(3-hydroxytetradecanoyl)glucosamine → 2 H+ + 2,3-Bis(3-hydroxytetradecanoyl)-beta-D-glucosaminyl 1-phosphate + UMP  (cytosol)
   Genes: g.3863.peg.1756